Helicobacter pylori J99 SEED model (ModelSEED/ProjectNotebooks): Common Pathway For Synthesis of Aromatic Compounds (DAHP synthase to chorismate)
Organism: Helicobacter pylori J99
7 reactions and 9 genes.

1. Shikimate:NADP+ 5-oxidoreductase, EC 1.1.1.25
   NADP + Shikimate <-> NADPH + H+ + 3-Dehydroshikimate  (cytosol)
   Genes: peg.1166

2. Phosphoenolpyruvate:D-erythrose-4-phosphate, EC 2.5.1.54
   H2O + Phosphoenolpyruvate + D-Erythrose4-phosphate -> Phosphate + H+ + DAHP  (cytosol)
   Genes: (peg.121) or (peg.275) or (peg.611)

3. 2-Dehydro-3-deoxy-D-arabino-heptonate 7-phosphate phosphate-lyase, EC 4.2.3.4
   DAHP -> Phosphate + H+ + 5-Dehydroquinate  (cytosol)
   Genes: peg.267

4. 3-Dehydroquinate hydro-lyase, EC 4.2.1.10
   5-Dehydroquinate -> H2O + 3-Dehydroshikimate  (cytosol)
   Genes: peg.383

5. ATP:shikimate 3-phosphotransferase, EC 2.7.1.71
   ATP + Shikimate <-> ADP + 3-phosphoshikimate  (cytosol)
   Genes: peg.144

6. Phosphoenolpyruvate:3-phosphoshikimate, EC 2.5.1.19
   Phosphoenolpyruvate + 3-phosphoshikimate <-> Phosphate + H+ + 5-O--1-Carboxyvinyl-3-phosphoshikimate  (cytosol)
   Genes: peg.975

7. 5-O-(1-Carboxyvinyl)-3-phosphoshikimate phosphate-lyase, EC 4.2.3.5
   5-O--1-Carboxyvinyl-3-phosphoshikimate -> Phosphate + H+ + Chorismate  (cytosol)
   Genes: peg.604

Genes: peg.1166, peg.975, peg.267, peg.383, peg.121, peg.275, peg.611, peg.604, peg.144